# Cardiolipin Biosynthesis CL(i-14:0/i-16:0/i-12:0/18:2(9Z,11Z)) (SMP0063063, PW064022)

Organism: Homo sapiens
Category: Disease

## Summary
Cardiolipin (CL) is an important component of the inner mitochondrial membrane where it constitutes about 20% of the total lipid composition. It is essential for the optimal function of numerous enzymes that are involved in mitochondrial energy metabolism. (Wikipedia) Cardiolipin biosynthesis occurs mainly in the mitochondria, but there also exists an alternative synthesis route for CDP-diacylglycerol that takes place in the endoplasmic reticulum. This second route may supplement this pathway. All membrane-localized enzymes are coloured dark green in the image. First, dihydroxyacetone phosphate (or glycerone phosphate) from glycolysis is used by the cytosolic enzyme glycerol-3-phosphate dehydrogenase [NAD(+)] to synthesize sn-glycerol 3-phosphate. Second, the mitochondrial outer membrane enzyme glycerol-3-phosphate acyltransferase esterifies an acyl-group to the sn-1 position of sn-glycerol 3-phosphate to form 1-acyl-sn-glycerol 3-phosphate (lysophosphatidic acid or LPA). Third, the enzyme 1-acyl-sn-glycerol-3-phosphate acyltransferase converts LPA into phosphatidic acid (PA or 1,2-diacyl-sn-glycerol 3-phosphate) by esterifying an acyl-group to the sn-2 position of the glycerol backbone. PA is then transferred to the inner mitochondrial membrane to continue cardiolipin synthesis. Fourth, magnesium-dependent phosphatidate cytidylyltransferase catalyzes the conversion of PA into CDP-diacylglycerol. Fifth, CDP-diacylglycerol--glycerol-3-phosphate 3-phosphatidyltransferase synthesizes phosphatidylglycerophosphate (PGP). Sixth, phosphatidylglycerophosphatase and protein-tyrosine phosphatase dephosphorylates PGP to form phosphatidylglycerol (PG). Last, cardiolipin synthase catalyzes the synthesis of cardiolipin by transferring a phosphatidyl group from a second CDP-diacylglycerol to PG. It requires a divalent metal cation cofactor. Newly synthesized cardiolipins undergo remodeling, a process carried out by the enzyme tafazzin. A mutated tafazzin gene disrupts this post-synthetic remodeling and causes Barth syndrome (BTHS), an X-linked human disease (PMID: 16973164). BTHS patients seem to lack acyl specificity and consequently, many potential cardiolipin species can exist (PMID: 16226238).

## Proteins
Phosphatidate cytidylyltransferase 2 (CDS2, O95674); Cardiolipin synthase (CRLS1, Q9UJA2); CDP-diacylglycerol--glycerol-3-phosphate 3-phosphatidyltransferase, mitochondrial (PGS1, Q32NB8); Glycerol-3-phosphate acyltransferase 1, mitochondrial (GPAM, Q9HCL2); Glycerol-3-phosphate dehydrogenase [NAD(+)], cytoplasmic (GPD1, P21695); Phosphatidylglycerophosphatase and protein-tyrosine phosphatase 1 (PTPMT1, Q8WUK0); 1-acyl-sn-glycerol-3-phosphate acyltransferase epsilon (AGPAT5, Q9NUQ2)

## Metabolites
CDP-DG(i-12:0/18:2(9Z,11Z)); CDP-DG(i-14:0/i-16:0); CL(i-14:0/i-16:0/i-12:0/18:2(9Z,11Z)); Coenzyme A; Cytidine monophosphate; Cytidine triphosphate; Dihydroxyacetone phosphate; Glycerol 3-phosphate; Hydrogen Ion; Isohexadecanoyl-CoA; Isotetradecanoyl-CoA; LPA(i-14:0/0:0); NAD; NADH; PA(i-14:0/i-16:0); PG(i-14:0/i-16:0); PGP(i-14:0/i-16:0); Phosphate; Pyrophosphate; Water

## Steps
1. NADH + Dihydroxyacetone phosphate + Hydrogen Ion => NAD + Glycerol 3-phosphate; enzyme: Glycerol-3-phosphate dehydrogenase [NAD(+)], cytoplasmic (GPD1)
2. Isotetradecanoyl-CoA + Glycerol 3-phosphate => Coenzyme A + LPA(i-14:0/0:0); enzyme: Glycerol-3-phosphate acyltransferase 1, mitochondrial (GPAM)
3. LPA(i-14:0/0:0) + Isohexadecanoyl-CoA => Coenzyme A + PA(i-14:0/i-16:0); enzyme: 1-acyl-sn-glycerol-3-phosphate acyltransferase epsilon (AGPAT5)
4. Cytidine triphosphate + PA(i-14:0/i-16:0) => CDP-DG(i-14:0/i-16:0) + Pyrophosphate; enzyme: Phosphatidate cytidylyltransferase 2 (CDS2); EC 2.7.7.41
5. CDP-DG(i-14:0/i-16:0) + Glycerol 3-phosphate => Cytidine monophosphate + PGP(i-14:0/i-16:0); enzyme: CDP-diacylglycerol--glycerol-3-phosphate 3-phosphatidyltransferase, mitochondrial (PGS1); EC 2.7.8.5
6. Water + PGP(i-14:0/i-16:0) => PG(i-14:0/i-16:0) + Phosphate; enzyme: Phosphatidylglycerophosphatase and protein-tyrosine phosphatase 1 (PTPMT1)
7. CDP-DG(i-12:0/18:2(9Z,11Z)) + PG(i-14:0/i-16:0) => Cytidine monophosphate + CL(i-14:0/i-16:0/i-12:0/18:2(9Z,11Z)); enzyme: Cardiolipin synthase (CRLS1)

## Linked pathways
Glycolysis via Dihydroxyacetone phosphate

## References
PMID 16678169, PMID 21173190, PMID 22409430, PMID 18238778, PMID 16460752, PMID 24549054, PMID 7772607, PMID 14702039, PMID 17974005